Benzoate degradation in Wolbachia sp. subsp. Brugia malayi (strain TRS)
Subsystem of Path2Models BMID000000141704, a genome-scale metabolic model of Wolbachia sp. subsp. Brugia malayi (strain TRS). It holds 4 reactions and 2 genes.
The model assigns no subsystems; reactions are grouped by the KEGG pathway of their KEGG reaction, so a group may be only a fragment of its pathway. Arrows are two-way because the pipeline did not curate directions.

1. Protocatechuate:oxygen 3,4-oxidoreductase (decyclizing) (MNXR4119_i), EC 1.13.11.3
   2 H(+) + 3-carboxy-cis,cis-muconate(3-) <-> 3,4-dihydroxybenzoate + dioxygen  (intracellular)
   Genes: Wbm0631 or MetaCyc_GH18_729_MONOMER

2. 2-Carboxy-2,5-dihydro-5-oxofuran-2-acetate lyase (decyclizing) (MNXR3655_i), EC 5.5.1.2
   H(+) + 3-carboxy-cis,cis-muconate(3-) <-> 2-(carboxylatomethyl)-5-oxo-2,5-dihydro-2-furoate(2-)  (intracellular)

3. 4-Carboxymuconolactone carboxy-lyase (MNXR228_i), EC 4.1.1.44
   H(+) + 2-(carboxylatomethyl)-5-oxo-2,5-dihydro-2-furoate(2-) <-> CO(2) + 5-oxo-4,5-dihydro-2-furylacetate  (intracellular)

4. 4-carboxymethylbut-3-en-4-olide enol-lactonohydrolase (MNXR4008_i), EC 3.1.1.24
   H2O + 5-oxo-4,5-dihydro-2-furylacetate <-> H(+) + 3-oxoadipate  (intracellular)

Genes: Wbm0631, MetaCyc_GH18_729_MONOMER